One subsystem of bsubtilis (hollowjellyfish0405/GEM-Analysis-gapseq-AlphaGEM-Zebrafish), a genome-scale metabolic model of an organism or community that the file does not name: 17 reactions and 5 genes.

1. ATP:2'-deoxy-5-hydroxymethylcytidine-5'-diphosphate phosphotransferase, EC 2.7.4.6
   ATP + 2'-Deoxy-5-hydroxymethylcytidine-5'-diphosphate <=> ADP + 2'-Deoxy-5-hydroxymethylcytidine-5'-triphosphate  (cytosol)
   Genes: sp_P31103_P31103

2. ATP:UDP phosphotransferase, EC 2.7.4.6
   ATP + UDP <=> ADP + UTP  (cytosol)
   Genes: sp_P31103_P31103

3. ATP:GDP phosphotransferase, EC 2.7.4.6
   ATP + GDP <=> ADP + GTP  (cytosol)
   Genes: sp_P31103_P31103

4. ATP:nucleoside-diphosphate phosphotransferase, EC 2.7.4.6
   ATP + NDP <=> ADP + NTP  (cytosol)
   Genes: sp_P31103_P31103

5. ATP:CDP phosphotransferase, EC 2.7.4.6
   ATP + CDP <=> ADP + CTP  (cytosol)
   Genes: sp_P31103_P31103

6. ATP:IDP phosphotransferase, EC 2.7.4.6
   ATP + IDP <=> ADP + ITP  (cytosol)
   Genes: sp_P31103_P31103

7. ATP:dTDP phosphotransferase, EC 2.7.4.6
   ATP + dTDP <=> ADP + TTP  (cytosol)
   Genes: sp_P31103_P31103

8. ATP:dIDP phosphotransferase, EC 2.7.4.6
   ATP + dIDP <=> ADP + dITP  (cytosol)
   Genes: sp_P31103_P31103

9. ATP:dADP phosphotransferase, EC 2.7.4.6
   ATP + dADP <=> ADP + dATP  (cytosol)
   Genes: sp_P31103_P31103

10. ATP:dGDP phosphotransferase, EC 2.7.4.6
   ATP + dGDP <=> ADP + dGTP  (cytosol)
   Genes: sp_P31103_P31103

11. ATP:dCDP phosphotransferase, EC 2.7.4.6
   ATP + dCDP <=> ADP + dCTP  (cytosol)
   Genes: sp_P31103_P31103

12. ATP:dUDP phosphotransferase, EC 2.7.4.6
   ATP + dUDP <=> ADP + dUTP  (cytosol)
   Genes: sp_P31103_P31103

13. 2'-Deoxyadenosine 5'-diphosphate:oxidized-thioredoxin 2'-oxidoreductase, EC 1.17.4.1
   ADP + trdrd => H2O + dADP + trdox  (cytosol)
   Genes: (sp_O30601_O30601 or sp_P50621_P50621) and (sp_O31875_O31875 or sp_P50620_P50620)

14. 2'-Deoxyribonucleoside diphosphate:oxidized-thioredoxin 2'-oxidoreductase, EC 1.17.4.1
   H2O + trdox + 2'-Deoxyribonucleoside diphosphate <=> trdrd + Ribonucleoside diphosphate  (cytosol)
   Genes: (sp_O30601_O30601 or sp_P50621_P50621) and (sp_O31875_O31875 or sp_P50620_P50620)

15. 2'-Deoxyguanosine 5'-diphosphate:oxidized-thioredoxin 2'-oxidoreductase, EC 1.17.4.1
   GDP + trdrd => H2O + dGDP + trdox  (cytosol)
   Genes: (sp_O30601_O30601 or sp_P50621_P50621) and (sp_O31875_O31875 or sp_P50620_P50620)

16. 2'-Deoxyuridine 5'-diphosphate:oxidized-thioredoxin 2'-oxidoreductase, EC 1.17.4.1
   UDP + trdrd => H2O + dUDP + trdox  (cytosol)
   Genes: (sp_O30601_O30601 or sp_P50621_P50621) and (sp_O31875_O31875 or sp_P50620_P50620)

17. 2'-Deoxycytidine diphosphate:oxidized-thioredoxin 2'-oxidoreductase, EC 1.17.4.1
   CDP + trdrd => H2O + dCDP + trdox  (cytosol)
   Genes: (sp_O30601_O30601 or sp_P50621_P50621) and (sp_O31875_O31875 or sp_P50620_P50620)

Subsystem: adenosine deoxyribonucleotides de novo biosynthesis